Cardiolipin Biosynthesis CL(i-12:0/i-16:0/18:0/23:0) (SMP0441929)

Organism: Homo sapiens
Category: Metabolite Pathway / Metabolic

Description
Cardiolipin (CL) is an important component of the inner mitochondrial membrane where it constitutes about 20% of the total lipid composition. It is essential for the optimal function of numerous enzymes that are involved in mitochondrial energy metabolism (Wikipedia). Cardiolipin biosynthesis occurs mainly in the mitochondria, but there also exists an alternative synthesis route for CDP-diacylglycerol that takes place in the endoplasmic reticulum. This second route may supplement this pathway. All membrane-localized enzymes are coloured dark green in the image. First, dihydroxyacetone phosphate (or glycerone phosphate) from glycolysis is used by the cytosolic enzyme glycerol-3-phosphate dehydrogenase [NAD(+)] to synthesize sn-glycerol 3-phosphate. Second, the mitochondrial outer membrane enzyme glycerol-3-phosphate acyltransferase esterifies an acyl-group to the sn-1 position of sn-glycerol 3-phosphate to form 1-acyl-sn-glycerol 3-phosphate (lysophosphatidic acid or LPA). Third, the enzyme 1-acyl-sn-glycerol-3-phosphate acyltransferase converts LPA into phosphatidic acid (PA or 1,2-diacyl-sn-glycerol 3-phosphate) by esterifying an acyl-group to the sn-2 position of the glycerol backbone. PA is then transferred to the inner mitochondrial membrane to continue cardiolipin synthesis. Fourth, magnesium-dependent phosphatidate cytidylyltransferase catalyzes the conversion of PA into CDP-diacylglycerol. Fifth, CDP-diacylglycerol--glycerol-3-phosphate 3-phosphatidyltransferase synthesizes phosphatidylglycerophosphate (PGP). Sixth, phosphatidylglycerophosphatase and protein-tyrosine phosphatase dephosphorylates PGP to form phosphatidylglycerol (PG). Last, cardiolipin synthase catalyzes the synthesis of cardiolipin by transferring a phosphatidyl group from a second CDP-diacylglycerol to PG. It requires a divalent metal cation cofactor.

References
PMID 16678169, PMID 21173190, PMID 22409430, PMID 16460752, PMID 24549054, PMID 7772607, PMID 14702039, PMID 17974005